MetaCyc:L-phenylalanine biosynthesis II in Arabidopsis thaliana
Subsystem of Model Exported from COBRA Toolbox (emilpaulitz/PCM), a genome-scale metabolic model of Arabidopsis thaliana. It holds 3 reactions and 9 genes.

- Chorismate ⇌ Prephenate in the chloroplast. Chorismate pyruvatemutase (EC 5.4.99.5), no gene assigned.
- Oxaloacetate + Arogenate ⇌ Aspartate + Prephenate in the chloroplast. L-arogenate:2-oxoglutarate aminotransferase (EC 2.6.1.57, 2.6.1.78), encoded by AAT. Imported from aragem model, gpr from Uniprot
- H+, proton + Arogenate → H2O, water + CO2, carbon dioxide + Phenylalanine in the chloroplast. AGN dehydratase (EC 4.2.1.91), encoded by LOC121967506 or LOC122032895 or LOC122035163 or LOC122041851 or LOC122046374 or LOC122052733 or lcl_NC_055988.1_prot_XP_042457632.1_2378 or lcl_NC_055989.1_prot_XP_042462983.1_2425.

Genes: LOC121967506, LOC122032895, LOC122035163, LOC122041851, LOC122046374, LOC122052733, lcl_NC_055988.1_prot_XP_042457632.1_2378, lcl_NC_055989.1_prot_XP_042462983.1_2425, AAT